Methionine and cysteine metabolism in Clostridium bartlettii DSM 16795
Subsystem of AGORA 1.03 Clostridium bartlettii DSM 16795, a genome-scale metabolic model of Clostridium bartlettii DSM 16795. It holds 13 reactions and 16 genes.

1. S-adenosylhomocysteine nucleosidase reversible (AHCYSNS_r), EC 3.2.2.9
   S-Adenosyl-L-homocysteine + H2O ⇌ Adenine + S-Ribosyl-L-homocysteine  (cytosol)
   Genes: 445973.7.peg.2624 or 445973.7.peg.798

2. S-ribosylhomocysteine cleavage enzyme (RHCCE), EC 4.4.1.21
   S-Ribosyl-L-homocysteine → 4,5-dihydroxy-2,3-pentanedione + L-homocysteine  (cytosol)
   Genes: 445973.7.peg.174

3. O-Acetyl-L-homoserine acetate-lyase (AHSERL3)
   O-Acetyl-L-homoserine + Reduced thioredoxin + thiosulfate(2-) ⇌ acetate + H+ + L-homocysteine + Sulfite + Oxidized thioredoxin  (cytosol)
   Genes: 445973.7.peg.2670 or 445973.7.peg.528

4. cysteine synthase (Thiosulfate) (CYSS3r)
   O-Acetyl-L-serine + Reduced thioredoxin + thiosulfate(2-) ⇌ acetate + L-cysteine + H+ + Sulfite + Oxidized thioredoxin  (cytosol)
   Genes: 445973.7.peg.1923 or 445973.7.peg.527

5. Methionine Synthase (METS), EC 2.1.1.13
   5-Methyltetrahydrofolate + L-homocysteine → H+ + L-methionine + 5,6,7,8-Tetrahydrofolate  (cytosol)
   Genes: 445973.7.peg.176

6. Methionine Adenosyltransferase (METAT), EC 2.5.1.6
   ATP + H2O + L-methionine → S-Adenosyl-L-methionine + phosphate + Diphosphate  (cytosol)
   Genes: 445973.7.peg.671

7. methionine g lyase (METGL), EC 4.4.1.11
   H2O + L-methionine → 2-Oxobutanoate + Methanethiol + Ammonium  (cytosol)

8. O-acetylhomoserine (thiol)-lyase (AHSERL2), EC 2.5.1.49
   O-Acetyl-L-homoserine + Hydrogen sulfide → acetate + H+ + L-homocysteine  (cytosol)
   Genes: 445973.7.peg.2670 or 445973.7.peg.528

9. homoserine O-succinyltransferase (HSST), EC 2.3.1.46
   L-homoserine + Succinyl-CoA → CoA + O-Succinyl-L-homoserine  (cytosol)
   Genes: 445973.7.peg.1856

10. O-succinylhomoserine lyase (H2S), irreversible (SHSL2), EC 2.5.1.-, 2.5.1.48
   Hydrogen sulfide + O-Succinyl-L-homoserine → H+ + L-homocysteine + Succinate  (cytosol)
   Genes: 445973.7.peg.2670 or 445973.7.peg.528

11. Serine acetyltransferase (EC 2.3.1.30) (SERATi)
   Acetyl-CoA + L-serine → O-Acetyl-L-serine + CoA  (cytosol)
   Genes: 445973.7.peg.1249 or 445973.7.peg.1823 or 445973.7.peg.1922 or 445973.7.peg.331 or 445973.7.peg.660

12. cysteine synthase (CYSS), EC 2.5.1.47, 2.5.1.65
   O-Acetyl-L-serine + Hydrogen sulfide → acetate + L-cysteine + H+  (cytosol)
   Genes: 445973.7.peg.1923 or 445973.7.peg.527

13. L-Serine Ammonia-Lyase Ec:4.3.1.17 (r0060)
   L-serine → Ammonium + pyruvate  (cytosol)
   Genes: 445973.7.peg.335

Genes: 445973.7.peg.2624, 445973.7.peg.798, 445973.7.peg.2670, 445973.7.peg.528, 445973.7.peg.1923, 445973.7.peg.527, 445973.7.peg.1856, 445973.7.peg.671, 445973.7.peg.176, 445973.7.peg.174, 445973.7.peg.1249, 445973.7.peg.1823, 445973.7.peg.1922, 445973.7.peg.331, 445973.7.peg.660, 445973.7.peg.335